One subsystem of blankName (saracardoso/Metabolic_Models), a genome-scale metabolic model of Homo sapiens: 52 reactions and 48 genes.

1. MAR03747, EC 2.6.1.42
   AKG + valine => 3-methyl-2-oxobutyrate + glutamate  (cytosol)
   Genes: BCAT1
   KEGG R01214; MetaNetX MNXR96230 Closed in the default model.

2. Formation of 2-Hydroxy-Isovalerate, EC 1.1.1.27
   3-methyl-2-oxobutyrate + H+ + NADH <=> NAD+ + 2-Hydroxy-Isovalerate  (cytosol)
   Genes: (LDHB and LDHA) or LDHB or LDHA or UEVLD or LDHC or LDHAL6A or LDHAL6B
   Evidence: PMID 1429566

3. MAR03777, EC 2.6.1.42
   AKG + isoleucine => 2-oxo-3-methylvalerate + glutamate  (cytosol)
   Genes: BCAT1
   KEGG R01090; MetaNetX MNXR96228

4. Formation of 2-Hydroxy-3-Methyl-Valerate, EC 1.1.1.27
   2-oxo-3-methylvalerate + H+ + NADH => NAD+ + 2-Hydroxy-3-Methyl-Valerate  (cytosol)
   Genes: (LDHB and LDHA) or LDHB or LDHA or UEVLD or LDHC or LDHAL6A or LDHAL6B
   Evidence: PMID 1429566 Closed in the default model.

5. MAR04797, EC 1.2.1.3
   2-methyl-3-oxopropanoate + H2O + NAD+ => 2 H+ + methylmalonate + NADH  (cytosol)
   Genes: ALDH3A2 or ALDH2 or ALDH1B1 or ALDH9A1 or ALDH7A1
   Evidence: PMID 10947204, 10989432, 1527093, 16683190, 8120000, 8155713, 8634152, 9787093
   KEGG R03869; MetaNetX MNXR105358, MNXR95762 Closed in the default model.

6. MAR06923, EC 2.6.1.42, 2.6.1.6
   AKG + leucine => 4-methyl-2-oxopentanoate + glutamate  (cytosol)
   Genes: BCAT1
   KEGG R01090; MetaNetX MNXR96229

7. MAR06924, EC 1.13.11.-
   4-methyl-2-oxopentanoate + O2 => beta-hydroxy-beta-methylbutyrate + CO2  (cytosol)
   Genes: ALOXE3 or ALOX12B or IDO2
   Evidence: PMID 11027593, 11027593, 11027593, 11027593
   MetaNetX MNXR103504

8. MAR03769, EC 1.3.8.4
   3-methylcrotonyl-CoA + ubiquinol <=> isovaleryl-CoA + ubiquinone  (mitochondria)
   Genes: IVD
   Evidence: PMID 3597357, 9214289
   KEGG R04095; MetaNetX MNXR95318

9. MAR03773, EC 6.4.1.4
   3-methylcrotonyl-CoA + ATP + HCO3- => 3-methylglutaconyl-CoA + ADP + H+ + Pi  (mitochondria)
   Genes: MCCC1 and MCCC2
   Evidence: PMID 11401427
   KEGG R04138; MetaNetX MNXR101411

10. MAR03775, EC 4.2.1.18
   3-methylglutaconyl-CoA + H2O <=> HMG-CoA  (mitochondria)
   Genes: AUH
   Evidence: PMID 3071703
   KEGG R02085; MetaNetX MNXR101513, MNXR107307

11. Formation of 3-Methyl-Glutaconate
   3-methylglutaconyl-CoA + H2O => CoA + H+ + 3-Methyl-Glutaconate  (mitochondria)
   Evidence: PMID 7603789 Closed in the default model.

12. MAR03790, EC 1.2.3.1
   2-methyl-3-oxopropanoate + H2O + O2 => H+ + H2O2 + methylmalonate  (cytosol)
   Genes: AOX1
   Evidence: PMID 11569919, 16143537
   KEGG R03871; MetaNetX MNXR105359, MNXR108490 Closed in the default model.

13. Glycine N-Acyltransferase, Phenylacetate, EC 2.3.1.13
   glycine + phenylacetyl-CoA => CoA + H+ + Phenylacetylglycine_phacgly  (cytosol) Closed in the default model.

14. Formation of 3-Hydroxy-3-Methyl-Glutarate
   H2O + HMG-CoA => CoA + H+ + 3-Hydroxy-3-Methyl-Glutarate  (cytosol)
   Evidence: PMID 11755680, 20470824

15. Formation of 3-Methyl-Glutarate
   H+ + NADPH + 3-Methyl-Glutaconate => NADP+ + 3-Methyl-Glutarate  (cytosol)
   Evidence: PMID 20882351, 21050883 Closed in the default model.

16. Formation of 3-Hydroxy-Isovalerate
   H2O + 3-Hydroxyisovaleryl Coenzyme A => CoA + H+ + 3-Hydroxyisovaleric Acid  (mitochondria)
   Evidence: PMID 4684367, 7116632 Closed in the default model.

17. MAR03206, EC 2.3.1.16
   2-methylacetoacetyl-CoA + CoA => acetyl-CoA + propanoyl-CoA  (mitochondria)
   Genes: HADHA and HADHB and ACAA2
   Evidence: PMID 10064897, 1121274, 15043762, 2575092, 6378901, 7958339
   KEGG R00927; MetaNetX MNXR95195

18. Acetylation of Isoleucine
   acetyl-CoA + isoleucine => CoA + H+ + Acetyl Isoleucine (Chemspider Id: 9964364)  (mitochondria)
   Evidence: PMID 24816252 Closed in the default model.

19. Acetylation of Leucine
   acetyl-CoA + leucine => CoA + H+ + N-Acetylleucine  (mitochondria)
   Evidence: PMID 24816252 Closed in the default model.

20. MAR03208, EC 6.4.1.3
   ATP + HCO3- + propanoyl-CoA => ADP + H+ + methylmalonyl-CoA + Pi  (mitochondria)
   Genes: PCCB and PCCA
   Evidence: PMID 2740237, 6765947
   Rhea 43661, 43660; KEGG R01859; MetaNetX MNXR103100

21. MAR03213, EC 5.1.99.1
   methylmalonyl-CoA => (R)-methylmalonyl-CoA  (mitochondria)
   Genes: MCEE
   Evidence: PMID 11481338, 2862845, 3071715, 13934211, 11481338
   Rhea 20555, 20553; KEGG R02765; MetaNetX MNXR101657 Closed in the default model.

22. MAR03215, EC 5.4.99.2
   (R)-methylmalonyl-CoA => succinyl-CoA  (mitochondria)
   Genes: MMUT
   Evidence: PMID 2453061, 6124211, 9285782
   Rhea 22889, 22888; KEGG R00833; MetaNetX MNXR101661

23. MAR08787, EC 4.1.1.9
   H+ + methylmalonyl-CoA => CO2 + propanoyl-CoA  (mitochondria)
   Genes: MLYCD
   KEGG R00923; MetaNetX MNXR101656

24. MAR03211, EC 1.3.8.7
   propanoyl-CoA + ubiquinone => acrylyl-CoA + ubiquinol  (mitochondria)
   Genes: ACADM
   Evidence: PMID 10502673, 3597357, 4062874
   KEGG R00924; MetaNetX MNXR103101 Closed in the default model.

25. MAR03796, EC 6.2.1.1, 6.2.1.17
   AMP + H+ + propanoyl-CoA => CoA + propinol adenylate  (mitochondria)
   Genes: ACSS3 or ACSS2 or ACSS1
   Evidence: PMID 10843999, 1924964, 2009071, 2884217, 7341659
   KEGG R00926; MetaNetX MNXR105315, MNXR106754 Closed in the default model.

26. (S)-Methylmalonyl Coenzyme A Hydrolase, EC 3.1.2.17
   H2O + methylmalonyl-CoA => CoA + H+ + methylmalonate  (mitochondria)
   Evidence: PMID 3071714, 6885824
   MetaNetX MNXR105351 Closed in the default model.

27. MAR03763, EC 3.1.2.17, 1.2.1.18
   CoA + H+ + methylmalonate => (R)-methylmalonyl-CoA + H2O  (mitochondria)
   Genes: ALDH6A1
   Evidence: PMID 3071714, 6885824
   KEGG R02764; MetaNetX MNXR105351

28. MAR03744, EC 2.6.1.42
   AKG + valine => 3-methyl-2-oxobutyrate + glutamate  (mitochondria)
   Genes: BCAT2
   Evidence: PMID 12234469, 12504794, 8938168, 9681479, 974100
   KEGG R01214; MetaNetX MNXR96230

29. MAR03748, EC 1.2.1.25
   3-methyl-2-oxobutyrate + CoA + NAD+ => CO2 + isobutyryl-CoA + NADH  (mitochondria)
   Genes: BCKDHB and TMEM91 and BCKDHA
   KEGG R01210; MetaNetX MNXR102173, MNXR107999 Closed in the default model.

30. MAR06417, EC 2.3.1.168
   CoA + S-(2-methylpropanoyl)-dihydrolipoamide <=> dihydrolipoamide + isobutyryl-CoA  (mitochondria)
   Genes: DBT
   Evidence: PMID 9665099, 2699399, 9665099, 2699399
   KEGG R02662; MetaNetX MNXR107649, MNXR97451

31. MAR03751, EC 1.3.8.1, 1.3.99.12
   isobutyryl-CoA + ubiquinone => methacrylyl-CoA + ubiquinol  (mitochondria)
   Genes: ACADS or ACADSB
   Evidence: PMID 12855692, 6401712, 6874697, 3597357
   KEGG R02660

32. MAR03753, EC 4.2.1.17
   H2O + methacrylyl-CoA => 3-hydroxyisobutyryl-CoA  (mitochondria)
   Genes: HADHA and EHHADH and ECHS1
   Evidence: PMID 10671535, 12467702
   KEGG R04224; MetaNetX MNXR97885

33. MAR03755, EC 3.1.2.4
   3-hydroxyisobutyryl-CoA + H2O => 3-hydroxyisobutyrate + CoA + H+  (mitochondria)
   Genes: HIBCH
   Evidence: PMID 11580916, 8188708
   KEGG R03352; MetaNetX MNXR108112

34. MAR03757, EC 1.1.1.31, 1.1.1.35
   3-hydroxyisobutyrate + NAD+ => 2-methyl-3-oxopropanoate + H+ + NADH  (mitochondria)
   Genes: HSD17B10 or HIBADH or HADH
   Evidence: PMID 10329704, 10989433, 16466957, 16794601, 6773478, 8313870, 8687463
   KEGG R02047; MetaNetX MNXR100634

35. MAR03761, EC 1.2.1.18
   2-methyl-3-oxopropanoate + CoA + NAD+ => (R)-methylmalonyl-CoA + H+ + NADH  (mitochondria)
   Genes: ALDH6A1
   Evidence: PMID 10989432, 2768248
   KEGG R03381; MetaNetX MNXR101668, MNXR108132

36. MAR03795, EC 1.2.1.27
   2-methyl-3-oxopropanoate + CoA + NAD+ => CO2 + NADH + propanoyl-CoA  (mitochondria)
   Genes: ALDH6A1
   Evidence: PMID 10989432, 1527093, 2768248, 8120000
   KEGG R00922; MetaNetX MNXR101662

37. MAR08088, EC 2.6.1.22
   2-methyl-3-oxopropanoate + glutamate <=> AKG + L-3-amino-isobutanoate  (mitochondria)
   Genes: ABAT
   KEGG R04188; MetaNetX MNXR108721, MNXR94851

38. MAR03778, EC 2.6.1.42
   AKG + isoleucine => 2-oxo-3-methylvalerate + glutamate  (mitochondria)
   Genes: BCAT2
   Evidence: PMID 12234469, 12504794, 8938168, 9681479, 974100
   KEGG R01090; MetaNetX MNXR96228, MNXR96229

39. MAR06419, EC 1.2.4.4
   2-oxo-3-methylvalerate + H+ + lipoamide => CO2 + S-(2-methylbutanoyl)-dihydrolipoamide  (mitochondria)
   Genes: BCKDHB and TMEM91 and BCKDHA
   Evidence: PMID 11839747, 12387880, 15576032
   KEGG R04225; MetaNetX MNXR108745, MNXR94911

40. MAR06420, EC 2.3.1.168
   CoA + S-(2-methylbutanoyl)-dihydrolipoamide => 2-methylbutyryl-CoA + dihydrolipoamide  (mitochondria)
   Genes: DBT
   Evidence: PMID 1943690
   KEGG R03174; MetaNetX MNXR108002, MNXR97450

41. MAR03783, EC 1.3.8.1, 1.3.99.12
   2-methylbutyryl-CoA + ubiquinone <=> tiglyl-CoA + ubiquinol  (mitochondria)
   Genes: ACADS or ACADSB
   Evidence: PMID 6401712
   KEGG R03172; MetaNetX MNXR108000

42. MAR03785, EC 4.2.1.17
   H2O + tiglyl-CoA => (S)-3-hydroxy-2-methylbutyryl-CoA  (mitochondria)
   Genes: HADHA and EHHADH and ECHS1
   Evidence: PMID 10671535, 12467702
   KEGG R04204; MetaNetX MNXR97894

43. MAR03823, EC 1.1.1.178, 1.1.1.35
   (S)-3-hydroxy-2-methylbutyryl-CoA + NAD+ <=> 2-methylacetoacetyl-CoA + H+ + NADH  (mitochondria)
   Genes: HSD17B10 or HADH
   Evidence: PMID 10329704, 7639524, 8687463
   KEGG R04203; MetaNetX MNXR100550

44. Formation of 2-Methyl-3-Hydroxy-Butyrate
   (S)-3-hydroxy-2-methylbutyryl-CoA + H2O => CoA + H+ + 2-Methyl-3-Hydroxy-Butyrate  (mitochondria)
   Evidence: PMID 10755375, 1861461, 8487503 Closed in the default model.

45. MAR03780, EC 1.2.1.25
   2-oxo-3-methylvalerate + CoA + NAD+ => 2-methylbutyryl-CoA + CO2 + NADH  (mitochondria)
   Genes: BCKDHB and TMEM91 and BCKDHA
   KEGG R03171; MetaNetX MNXR102174, MNXR107999 Closed in the default model.

46. MAR03792, EC 2.6.1.22, 2.6.1.40
   2-methyl-3-oxopropanoate + glutamate <=> AKG + D-3-amino-isobutanoate  (mitochondria)
   Genes: AGXT2 or ABAT
   Evidence: PMID 5773299
   KEGG R02048; MetaNetX MNXR105346

47. MAR03765, EC 2.6.1.42, 2.6.1.6
   AKG + leucine => 4-methyl-2-oxopentanoate + glutamate  (mitochondria)
   Genes: BCAT2
   Evidence: PMID 12234469, 12504794, 8938168, 9681479, 974100
   KEGG R01090; MetaNetX MNXR96229

48. MAR06421, EC 1.2.4.4
   4-methyl-2-oxopentanoate + H+ + lipoamide => CO2 + S-(3-methylbutanoyl)-dihydrolipoamide  (mitochondria)
   Genes: BCKDHB and TMEM91 and BCKDHA
   Evidence: PMID 11839747, 12387880, 15576032
   KEGG R01702; MetaNetX MNXR107132, MNXR95029

49. MAR06422, EC 2.3.1.168
   CoA + S-(3-methylbutanoyl)-dihydrolipoamide => dihydrolipoamide + isovaleryl-CoA  (mitochondria)
   Genes: DBT
   Evidence: PMID 1943690
   KEGG R04097; MetaNetX MNXR108654, MNXR97452

50. MAR03767, EC 1.2.1.25
   4-methyl-2-oxopentanoate + CoA + NAD+ => CO2 + isovaleryl-CoA + NADH  (mitochondria)
   Genes: BCKDHB and TMEM91 and BCKDHA
   KEGG R01651; MetaNetX MNXR102172, MNXR107999

51. MAR03759, EC 1.2.1.3, 1.2.3.1
   2-methyl-3-oxopropanoate + H2O + NAD+ => 2 H+ + methylmalonate + NADH  (mitochondria)
   Genes: ALDH3A2 or ALDH2 or ALDH1B1 or AOX1 or ALDH9A1 or ALDH7A1
   Evidence: PMID 10947204, 10989432, 1527093, 16683190, 8120000, 8155713, 8634152, 9787093
   KEGG R03869; MetaNetX MNXR105358, MNXR95762 Closed in the default model.

52. MAR06416, EC 1.2.4.4
   3-methyl-2-oxobutyrate + H+ + lipoamide => CO2 + S-(2-methylpropanoyl)-dihydrolipoamide  (mitochondria)
   Genes: BCKDHB and TMEM91 and BCKDHA
   Evidence: PMID 11839747, 12387880, 15576032
   KEGG R01701; MetaNetX MNXR107131, MNXR94910

Genes: HADHA, HADHB, ACAA2, PCCB, PCCA, ACADM, MCEE, MMUT, BCAT1, BCAT2, HSD17B10, HIBADH, HADH, ALDH6A1, ALDH3A2, ALDH2, ALDH1B1, ALDH9A1, ALDH7A1, DBT, BCKDHB, TMEM91, BCKDHA, ALOXE3, ALOX12B, IDO2, ABAT, MLYCD, ACADS, ACADSB, EHHADH, ECHS1, HIBCH, AOX1, IVD, MCCC1, MCCC2, AUH, AGXT2, ACSS3, ACSS2, ACSS1, LDHB, LDHA, UEVLD, LDHC, LDHAL6A, LDHAL6B

Subsystem: Valine, leucine, and isoleucine metabolism